One subsystem of 119 (SBRG/bigg_models), a genome-scale metabolic model of an organism or community that the file does not name: 333 reactions and 239 genes (part 2 of 2).

174. KDO(2)-lipid IV A transport via ABC system (periplasm)
   ATP [cytosol] + H2O [cytosol] + KDO(2)-lipid IV(A) [cytosol] => ADP [cytosol] + Phosphate [cytosol] + KDO(2)-lipid IV(A) [periplasm] + H+ [cytosol]
   Genes: BWG_0766

175. L-LACt2rpp
   L-Lactate [periplasm] + H+ [periplasm] <=> L-Lactate [cytosol] + H+ [cytosol]
   Genes: BWG_2693

176. L-alanyl-D-glutamate transport in via proton symport (periplasm)
   L-alanine-D-glutamate [periplasm] + H+ [periplasm] => H+ [cytosol] + L-alanine-D-glutamate [cytosol]
   Genes: BWG_1449 or BWG_3185 or BWG_3844 or BWG_0568

177. L-alanyl-L-glutamate transport in via proton symport (periplasm)
   L-alanine-L-glutamate [periplasm] + H+ [periplasm] => H+ [cytosol] + L-alanine-L-glutamate [cytosol]
   Genes: BWG_1449 or BWG_3185 or BWG_3844 or BWG_0568

178. L-leucine transport via ABC system (periplasm)
   ATP [cytosol] + H2O [cytosol] + L-Leucine [periplasm] => L-Leucine [cytosol] + ADP [cytosol] + H+ [cytosol] + Phosphate [cytosol]
   Genes: (BWG_3145 and BWG_3146 and BWG_3148 and BWG_3151 and BWG_3147) or (BWG_3145 and BWG_3146 and BWG_3148 and BWG_3149 and BWG_3147)

179. L-leucine reversible transport via proton symport (periplasm)
   H+ [periplasm] + L-Leucine [periplasm] <=> L-Leucine [cytosol] + H+ [cytosol]
   Genes: BWG_0283

180. Lipoate transport via proton symport (periplasm)
   H+ [periplasm] + Lipoate [periplasm] => Lipoate [cytosol] + H+ [cytosol]

181. L-Lyxose transport via proton symport (periplasm)
   H+ [periplasm] + L-Lyxose [periplasm] => L-Lyxose [cytosol] + H+ [cytosol]
   Genes: BWG_3577

182. D-Malate transport via proton symport (2 H) (periplasm)
   2 H+ [periplasm] + D-Malate [periplasm] => D-Malate [cytosol] + 2 H+ [cytosol]
   Genes: BWG_3217

183. Maltohexaose transport via ABC system (periplasm)
   ATP [cytosol] + Maltohexaose [periplasm] + H2O [cytosol] => ADP [cytosol] + H+ [cytosol] + Phosphate [cytosol] + Maltohexaose [cytosol]
   Genes: BWG_3748 and BWG_3747 and BWG_4271 and BWG_3749

184. Maltopentaose transport via ABC system (periplasm)
   Maltopentaose [periplasm] + H2O [cytosol] + ATP [cytosol] => Maltopentaose [cytosol] + ADP [cytosol] + H+ [cytosol] + Phosphate [cytosol]
   Genes: BWG_3748 and BWG_3747 and BWG_4271 and BWG_3749

185. Maltotriose transport via ABC system (periplasm), EC 3.6.3
   ATP [cytosol] + Maltotriose [periplasm] + H2O [cytosol] => ADP [cytosol] + Phosphate [cytosol] + H+ [cytosol] + Maltotriose [cytosol]
   Genes: BWG_3748 and BWG_3747 and BWG_4271 and BWG_3749

186. Maltotetraose transport via ABC system (periplasm), EC 3.6.3
   ATP [cytosol] + H2O [cytosol] + Maltotetraose [periplasm] => Maltotetraose [cytosol] + Phosphate [cytosol] + H+ [cytosol] + ADP [cytosol]
   Genes: BWG_3748 and BWG_3747 and BWG_4271 and BWG_3749

187. Maltose transport via ABC system (periplasm), EC 3.6.3.19
   ATP [cytosol] + H2O [cytosol] + Maltose [periplasm] => ADP [cytosol] + Phosphate [cytosol] + H+ [cytosol] + Maltose [cytosol]
   Genes: BWG_3748 and BWG_3747 and BWG_4271 and BWG_3749

188. Maltose transport via PEP:Pyr PTS (periplasm)
   Maltose [periplasm] + Phosphoenolpyruvate [cytosol] => Pyruvate [cytosol] + Maltose 6'-phosphate [cytosol]
   Genes: BWG_2179 and BWG_1435 and BWG_2177 and BWG_2178

189. Mannose-6-phosphate transport via phosphate antiport (periplasm)
   2 Phosphate [cytosol] + D-Mannose 6-phosphate [periplasm] => 2 Phosphate [periplasm] + D-Mannose 6-phosphate [cytosol]
   Genes: BWG_3357

190. 2-O-alpha-mannosyl-D-glycerate transport via PEP:Pyr PTS (periplasm)
   Phosphoenolpyruvate [cytosol] + 2(alpha-D-Mannosyl)-D-glycerate [periplasm] => Pyruvate [cytosol] + 2(alpha-D-Mannosyl-6-phosphate)-D-glycerate [cytosol]
   Genes: BWG_0589 and BWG_2177 and BWG_2178

191. D-mannose transport via PEP:Pyr PTS (periplasm)
   Phosphoenolpyruvate [cytosol] + D-Mannose [periplasm] => D-Mannose 6-phosphate [cytosol] + Pyruvate [cytosol]
   Genes: BWG_1630 and BWG_1631 and BWG_1632 and BWG_2177 and BWG_2178

192. Methanol reversible transport via diffusion (periplasm)
   Methanol [periplasm] <=> Methanol [cytosol]
   Genes: none (spontaneous)

193. D-methionine transport via ABC system (periplasm)
   H2O [cytosol] + ATP [cytosol] + D-Methionine [periplasm] => ADP [cytosol] + D-Methionine [cytosol] + Phosphate [cytosol] + H+ [cytosol]
   Genes: BWG_0191 and BWG_0192 and BWG_0190

194. L-methionine S-oxide transport via ABC system (periplasm)
   L-Methionine Sulfoxide [periplasm] + H2O [cytosol] + ATP [cytosol] => ADP [cytosol] + L-Methionine Sulfoxide [cytosol] + Phosphate [cytosol] + H+ [cytosol]

195. L-methionine R-oxide transport via ABC system (periplasm)
   ATP [cytosol] + H2O [cytosol] + L-methionine-R-sulfoxide [periplasm] => ADP [cytosol] + L-methionine-R-sulfoxide [cytosol] + H+ [cytosol] + Phosphate [cytosol]

196. L-methionine transport via ABC system (periplasm)
   L-Methionine [periplasm] + H2O [cytosol] + ATP [cytosol] => ADP [cytosol] + Phosphate [cytosol] + H+ [cytosol] + L-Methionine [cytosol]
   Genes: BWG_0191 and BWG_0192 and BWG_0190

197. Mannitol transport via PEP:Pyr PTS (periplasm)
   Phosphoenolpyruvate [cytosol] + D-Mannitol [periplasm] => Pyruvate [cytosol] + D-Mannitol 1-phosphate [cytosol]
   Genes: BWG_3289 and BWG_2177 and BWG_2178

198. Manganese (Mn+2) transport in via proton symport (periplasm)
   Mn2+ [periplasm] + H+ [periplasm] => Mn2+ [cytosol] + H+ [cytosol]
   Genes: BWG_2159

199. Methanesulfonate transport via ABC system (periplasm)
   ATP [cytosol] + H2O [cytosol] + methanesulfonate [periplasm] => ADP [cytosol] + H+ [cytosol] + Phosphate [cytosol] + methanesulfonate [cytosol]
   Genes: BWG_0788 and BWG_0785 and BWG_0786

200. Nicotinic acid uptake (periplasm)
   Nicotinate [periplasm] => Nicotinate [cytosol]

201. NMN permease (periplasm)
   NMN [periplasm] => NMN [cytosol]
   Genes: BWG_0603

202. NMN transport via NMN glycohydrolase (periplasm), EC 3.2.2.14
   H2O [cytosol] + NMN [periplasm] => H+ [cytosol] + Nicotinamide [cytosol] + alpha-D-Ribose 5-phosphate [cytosol]

203. Orotate transport via proton symport (2 H) (periplasm)
   2 H+ [periplasm] + Orotate [periplasm] => Orotate [cytosol] + 2 H+ [cytosol]
   Genes: BWG_3217

204. Phosphatidate transport via ABC system (n-C12:0, periplasm)
   H2O [cytosol] + 1,2-didodecanoyl-sn-glycerol 3-phosphate [cytosol] + ATP [cytosol] => ADP [cytosol] + Phosphate [cytosol] + H+ [cytosol] + 1,2-didodecanoyl-sn-glycerol 3-phosphate [periplasm]
   Genes: BWG_0766

205. Phosphatidate transport via ABC system (n-C14:0, periplasm)
   ATP [cytosol] + 1,2-ditetradecanoyl-sn-glycerol 3-phosphate [cytosol] + H2O [cytosol] => 1,2-ditetradecanoyl-sn-glycerol 3-phosphate [periplasm] + ADP [cytosol] + H+ [cytosol] + Phosphate [cytosol]
   Genes: BWG_0766

206. Phosphatidate transport via ABC system (n-C14:1, periplasm)
   ATP [cytosol] + H2O [cytosol] + 1,2-ditetradec-7-enoyl-sn-glycerol 3-phosphate [cytosol] => 1,2-ditetradec-7-enoyl-sn-glycerol 3-phosphate [periplasm] + H+ [cytosol] + Phosphate [cytosol] + ADP [cytosol]
   Genes: BWG_0766

207. Phosphatidate transport via ABC system (n-C16:0, periplasm)
   ATP [cytosol] + 1,2-dihexadecanoyl-sn-glycerol 3-phosphate [cytosol] + H2O [cytosol] => ADP [cytosol] + Phosphate [cytosol] + 1,2-dihexadecanoyl-sn-glycerol 3-phosphate [periplasm] + H+ [cytosol]
   Genes: BWG_0766

208. Phosphatidate transport via ABC system (n-C16:1, periplasm)
   ATP [cytosol] + H2O [cytosol] + 1,2-dihexadec-9-enoyl-sn-glycerol 3-phosphate [cytosol] => ADP [cytosol] + H+ [cytosol] + Phosphate [cytosol] + 1,2-dihexadec-9-enoyl-sn-glycerol 3-phosphate [periplasm]
   Genes: BWG_0766

209. Phosphatidate transport via ABC system (n-C18:0, periplasm)
   ATP [cytosol] + 1,2-dioctadecanoyl-sn-glycerol 3-phosphate [cytosol] + H2O [cytosol] => ADP [cytosol] + 1,2-dioctadecanoyl-sn-glycerol 3-phosphate [periplasm] + H+ [cytosol] + Phosphate [cytosol]
   Genes: BWG_0766

210. Phosphatidate transport via ABC system (n-C18:1, periplasm)
   ATP [cytosol] + H2O [cytosol] + 1,2-dioctadec-11-enoyl-sn-glycerol 3-phosphate [cytosol] => ADP [cytosol] + Phosphate [cytosol] + H+ [cytosol] + 1,2-dioctadec-11-enoyl-sn-glycerol 3-phosphate [periplasm]
   Genes: BWG_0766

211. Phenylacetaldehyde reversible transport via proton symport (periplasm)
   H+ [periplasm] + Phenylacetaldehyde [periplasm] <=> H+ [cytosol] + Phenylacetaldehyde [cytosol]

212. Phosphatidylethanolamine transport via ABC system (n-C12:0, periplasm)
   phosphatidylethanolamine (didodecanoyl, n-C12:0) [cytosol] + H2O [cytosol] + ATP [cytosol] => ADP [cytosol] + Phosphate [cytosol] + phosphatidylethanolamine (didodecanoyl, n-C12:0) [periplasm] + H+ [cytosol]
   Genes: BWG_0766

213. Phosphatidylethanolamine transport via ABC system (n-C14:0, periplasm)
   H2O [cytosol] + phosphatidylethanolamine (ditetradecanoyl, n-C14:0) [cytosol] + ATP [cytosol] => ADP [cytosol] + phosphatidylethanolamine (ditetradecanoyl, n-C14:0) [periplasm] + H+ [cytosol] + Phosphate [cytosol]
   Genes: BWG_0766

214. Phosphatidylethanolamine transport via ABC system (n-C14:1, periplasm)
   H2O [cytosol] + phosphatidylethanolamine (ditetradec-7-enoyl, n-C14:1) [cytosol] + ATP [cytosol] => ADP [cytosol] + Phosphate [cytosol] + phosphatidylethanolamine (ditetradec-7-enoyl, n-C14:1) [periplasm] + H+ [cytosol]
   Genes: BWG_0766

215. Phosphatidylethanolamine transport via ABC system (n-C16:0, periplasm)
   H2O [cytosol] + ATP [cytosol] + phosphatidylethanolamine (dihexadecanoyl, n-C16:0) [cytosol] => ADP [cytosol] + Phosphate [cytosol] + H+ [cytosol] + phosphatidylethanolamine (dihexadecanoyl, n-C16:0) [periplasm]
   Genes: BWG_0766

216. Phosphatidylethanolamine transport via ABC system (n-C16:1, periplasm)
   ATP [cytosol] + H2O [cytosol] + phosphatidylethanolamine (dihexadec-9enoyl, n-C16:1) [cytosol] => ADP [cytosol] + phosphatidylethanolamine (dihexadec-9enoyl, n-C16:1) [periplasm] + Phosphate [cytosol] + H+ [cytosol]
   Genes: BWG_0766

217. Phosphatidylethanolamine transport via ABC system (n-C18:0, periplasm)
   H2O [cytosol] + phosphatidylethanolamine (dioctadecanoyl, n-C18:0) [cytosol] + ATP [cytosol] => ADP [cytosol] + phosphatidylethanolamine (dioctadecanoyl, n-C18:0) [periplasm] + H+ [cytosol] + Phosphate [cytosol]
   Genes: BWG_0766

218. Phosphatidylethanolamine transport via ABC system (n-C18:1, periplasm)
   ATP [cytosol] + phosphatidylethanolamine (dioctadec-11-enoyl, n-C18:1) [cytosol] + H2O [cytosol] => ADP [cytosol] + H+ [cytosol] + Phosphate [cytosol] + phosphatidylethanolamine (dioctadec-11-enoyl, n-C18:1) [periplasm]
   Genes: BWG_0766

219. Phosphatidylglycerol transport via ABC system (n-C12:0, periplasm)
   ATP [cytosol] + H2O [cytosol] + Phosphatidylglycerol (didodecanoyl, n-C12:0) [cytosol] => ADP [cytosol] + Phosphate [cytosol] + H+ [cytosol] + Phosphatidylglycerol (didodecanoyl, n-C12:0) [periplasm]
   Genes: BWG_0766

220. Phosphatidylglycerol transport via ABC system (n-C14:0, periplasm)
   H2O [cytosol] + ATP [cytosol] + Phosphatidylglycerol (ditetradecanoyl, n-C14:0) [cytosol] => ADP [cytosol] + Phosphatidylglycerol (ditetradecanoyl, n-C14:0) [periplasm] + H+ [cytosol] + Phosphate [cytosol]
   Genes: BWG_0766

221. Phosphatidylglycerol transport via ABC system (n-C14:1, periplasm)
   ATP [cytosol] + H2O [cytosol] + Phosphatidylglycerol (ditetradec-7-enoyl, n-C14:1) [cytosol] => ADP [cytosol] + H+ [cytosol] + Phosphate [cytosol] + Phosphatidylglycerol (ditetradec-7-enoyl, n-C14:1) [periplasm]
   Genes: BWG_0766

222. Phosphatidylglycerol transport via ABC system (n-C16:0, periplasm)
   ATP [cytosol] + Phosphatidylglycerol (dihexadecanoyl, n-C16:0) [cytosol] + H2O [cytosol] => ADP [cytosol] + Phosphate [cytosol] + H+ [cytosol] + Phosphatidylglycerol (dihexadecanoyl, n-C16:0) [periplasm]
   Genes: BWG_0766

223. Phosphatidylglycerol transport via ABC system (n-C16:1, periplasm)
   ATP [cytosol] + H2O [cytosol] + Phosphatidylglycerol (dihexadec-9-enoyl, n-C16:1) [cytosol] => ADP [cytosol] + Phosphate [cytosol] + H+ [cytosol] + Phosphatidylglycerol (dihexadec-9-enoyl, n-C16:1) [periplasm]
   Genes: BWG_0766

224. Phosphatidylglycerol transport via ABC system (n-C18:0, periplasm)
   ATP [cytosol] + H2O [cytosol] + Phosphatidylglycerol (dioctadecanoyl, n-C18:0) [cytosol] => ADP [cytosol] + Phosphate [cytosol] + Phosphatidylglycerol (dioctadecanoyl, n-C18:0) [periplasm] + H+ [cytosol]
   Genes: BWG_0766

225. Phosphatidylglycerol transport via ABC system (n-C18:1, periplasm)
   ATP [cytosol] + H2O [cytosol] + Phosphatidylglycerol (dioctadec-11-enoyl, n-C18:1) [cytosol] => ADP [cytosol] + Phosphate [cytosol] + H+ [cytosol] + Phosphatidylglycerol (dioctadec-11-enoyl, n-C18:1) [periplasm]
   Genes: BWG_0766

226. Phosphatidylglycerophosphate transport via ABC system (n-C12:0, periplasm)
   Phosphatidylglycerophosphate (didodecanoyl, n-C12:0) [cytosol] + H2O [cytosol] + ATP [cytosol] => ADP [cytosol] + Phosphate [cytosol] + Phosphatidylglycerophosphate (didodecanoyl, n-C12:0) [periplasm] + H+ [cytosol]
   Genes: BWG_0766

227. Phosphatidylglycerophosphate transport via ABC system (n-C14:0, periplasm)
   ATP [cytosol] + H2O [cytosol] + Phosphatidylglycerophosphate (ditetradecanoyl, n-C14:0) [cytosol] => Phosphatidylglycerophosphate (ditetradecanoyl, n-C14:0) [periplasm] + ADP [cytosol] + Phosphate [cytosol] + H+ [cytosol]
   Genes: BWG_0766

228. Phosphatidylglycerophosphate transport via ABC system (n-C14:1, periplasm)
   Phosphatidylglycerophosphate (ditetradec-7-enoyl, n-C14:1) [cytosol] + H2O [cytosol] + ATP [cytosol] => ADP [cytosol] + Phosphatidylglycerophosphate (ditetradec-7-enoyl, n-C14:1) [periplasm] + H+ [cytosol] + Phosphate [cytosol]
   Genes: BWG_0766

229. Phosphatidylglycerophosphate transport via ABC system (n-C16:0, periplasm)
   Phosphatidylglycerophosphate (dihexadecanoyl, n-C16:0) [cytosol] + H2O [cytosol] + ATP [cytosol] => ADP [cytosol] + Phosphate [cytosol] + H+ [cytosol] + Phosphatidylglycerophosphate (dihexadecanoyl, n-C16:0) [periplasm]
   Genes: BWG_0766

230. Phosphatidylglycerophosphate transport via ABC system (n-C16:1, periplasm)
   H2O [cytosol] + ATP [cytosol] + Phosphatidylglycerophosphate (dihexadec-9-enoyl, n-C16:1) [cytosol] => ADP [cytosol] + Phosphate [cytosol] + H+ [cytosol] + Phosphatidylglycerophosphate (dihexadec-9-enoyl, n-C16:1) [periplasm]
   Genes: BWG_0766

231. Phosphatidylglycerophosphate transport via ABC system (n-C18:0, periplasm)
   ATP [cytosol] + H2O [cytosol] + Phosphatidylglycerophosphate (dioctadecanoyl, n-C18:0) [cytosol] => ADP [cytosol] + Phosphate [cytosol] + Phosphatidylglycerophosphate (dioctadecanoyl, n-C18:0) [periplasm] + H+ [cytosol]
   Genes: BWG_0766

232. Phosphatidylglycerophosphate transport via ABC system (n-C18:1, periplasm)
   H2O [cytosol] + ATP [cytosol] + Phosphatidylglycerophosphate (dioctadec-11-enoyl, n-C18:1) [cytosol] => Phosphatidylglycerophosphate (dioctadec-11-enoyl, n-C18:1) [periplasm] + ADP [cytosol] + Phosphate [cytosol] + H+ [cytosol]
   Genes: BWG_0766

233. Protoheme transport via ABC system (periplasm), EC 3.6.3.41
   ATP [cytosol] + H2O [cytosol] + Protoheme [cytosol] => ADP [cytosol] + Phosphate [cytosol] + Protoheme [periplasm] + H+ [cytosol]
   Genes: BWG_1974 and BWG_1973 and BWG_1972 and BWG_1971 and BWG_1970

234. L-phenylalanine reversible transport via proton symport (periplasm)
   L-Phenylalanine [periplasm] + H+ [periplasm] <=> H+ [cytosol] + L-Phenylalanine [cytosol]
   Genes: BWG_1294 or BWG_0105 or BWG_0447

235. Pantothenate sodium symporter (periplasm)
   (R)-Pantothenate [periplasm] + Sodium [periplasm] => (R)-Pantothenate [cytosol] + Sodium [cytosol]
   Genes: BWG_2957

236. Propanal transport via channel (periplasm)
   Propanal [cytosol] <=> Propanal [periplasm]

237. Na+/Propionate symporter (periplasm)
   Sodium [periplasm] + Propionate (n-C3:0) [periplasm] => Sodium [cytosol] + Propionate (n-C3:0) [cytosol]
   Genes: BWG_0869

238. 3-phenylpropionate transport via proton symport, reversible (periplasm)
   H+ [periplasm] + Phenylpropanoate [periplasm] <=> Phenylpropanoate [cytosol] + H+ [cytosol]
   Genes: BWG_2300

239. L-Prolinylglycine (Pro-Gly) transport via ABC system (periplasm)
   ATP [cytosol] + H2O [cytosol] + L-Prolinylglycine [periplasm] => ADP [cytosol] + Phosphate [cytosol] + H+ [cytosol] + L-Prolinylglycine [cytosol]
   Genes: BWG_3233 and BWG_3232 and BWG_3231 and BWG_3230 and BWG_3229

240. L-proline transport via ABC system (periplasm)
   H2O [cytosol] + L-Proline [periplasm] + ATP [cytosol] => ADP [cytosol] + L-Proline [cytosol] + Phosphate [cytosol] + H+ [cytosol]
   Genes: BWG_2420 and BWG_2421 and BWG_2422

241. L-proline reversible transport via proton symport (periplasm)
   H+ [periplasm] + L-Proline [periplasm] <=> L-Proline [cytosol] + H+ [cytosol]
   Genes: BWG_3824

242. Na+/Proline-L symporter (periplasm)
   L-Proline [periplasm] + Sodium [periplasm] => L-Proline [cytosol] + Sodium [cytosol]
   Genes: BWG_0869

243. Psicoselysine transport via proton symport (periplasm)
   H+ [periplasm] + psicoselysine [periplasm] => psicoselysine [cytosol] + H+ [cytosol]
   Genes: BWG_3062

244. Putrescine transport via ABC system (periplasm), EC 3.6.3.31
   Putrescine [periplasm] + H2O [cytosol] + ATP [cytosol] => ADP [cytosol] + Phosphate [cytosol] + H+ [cytosol] + Putrescine [cytosol]
   Genes: (BWG_0707 and BWG_0708 and BWG_0709 and BWG_0710) or (BWG_0974 and BWG_0973 and BWG_0972 and BWG_0971) or (BWG_1265 and BWG_1266 and BWG_1267 and BWG_1268)

245. Putrescine/ornithine antiporter (periplasm)
   Ornithine [cytosol] + Putrescine [periplasm] <=> Putrescine [cytosol] + Ornithine [periplasm]
   Genes: BWG_0551

246. Arginine/ornithine antiporter (periplasm)
   L-Arginine [periplasm] + Ornithine [cytosol] <=> Ornithine [periplasm] + L-Arginine [cytosol]
   Genes: BWG_1420

247. Arginine/agmatine antiport (periplasm)
   Agmatine [cytosol] + L-Arginine [periplasm] <=> Agmatine [periplasm] + L-Arginine [cytosol]
   Genes: BWG_3828

248. L-arginine transport out via proton antiport (cytoplasm to periplasm)
   L-Arginine [cytosol] + H+ [periplasm] => L-Arginine [periplasm] + H+ [cytosol]
   Genes: BWG_2646

249. L-arginine transport via ABC system (periplasm), EC 3.6.3.21
   L-Arginine [periplasm] + H2O [cytosol] + ATP [cytosol] => L-Arginine [cytosol] + ADP [cytosol] + H+ [cytosol] + Phosphate [cytosol]
   Genes: (BWG_2084 and BWG_2081 and BWG_2080 and BWG_2082) or (BWG_0716 and BWG_0713 and BWG_0714 and BWG_0717 and BWG_0715)

250. Ornithine transport via ABC system (periplasm), EC 3.6.3.21
   ATP [cytosol] + Ornithine [periplasm] + H2O [cytosol] => ADP [cytosol] + Phosphate [cytosol] + Ornithine [cytosol] + H+ [cytosol]
   Genes: BWG_2084 and BWG_2081 and BWG_2080 and BWG_2082

251. Putrescine transport in via proton symport
   H+ [periplasm] + Putrescine [periplasm] => H+ [cytosol] + Putrescine [cytosol]
   Genes: BWG_1128 or BWG_0551

252. Pyridoxamine import
   Pyridoxamine [periplasm] => Pyridoxamine [cytosol]

253. Pyridoxine import
   Pyridoxine [periplasm] => Pyridoxine [cytosol]

254. Pyridoxal import
   Pyridoxal [periplasm] => Pyridoxal [cytosol]

255. Quinate transport (periplasm)
   Quinate [periplasm] <=> Quinate [cytosol]

256. D-ribose transport via ABC system (periplasm), EC 3.6.3.17
   ATP [cytosol] + H2O [cytosol] + D-Ribose [periplasm] => ADP [cytosol] + Phosphate [cytosol] + D-Ribose [cytosol] + H+ [cytosol]
   Genes: (BWG_3940 and BWG_3937 and BWG_3938 and BWG_3939) or (BWG_3440 and BWG_3442 and BWG_3441 and BWG_3439) or (BWG_3802 and BWG_3803 and BWG_3801)

257. L-rhamnose transport via proton symport (periplasm)
   L-Rhamnose [periplasm] + H+ [periplasm] => H+ [cytosol] + L-Rhamnose [cytosol]
   Genes: BWG_3577

258. L-serine reversible transport via proton symport (periplasm)
   H+ [periplasm] + L-Serine [periplasm] <=> H+ [cytosol] + L-Serine [cytosol]
   Genes: BWG_2534 or BWG_2824

259. D-sorbitol transport via PEP:Pyr PTS (periplasm)
   Phosphoenolpyruvate [cytosol] + D-Sorbitol [periplasm] => D-Sorbitol 6-phosphate [cytosol] + Pyruvate [cytosol]
   Genes: BWG_2177 and BWG_2178 and BWG_2438 and BWG_2440 and BWG_2439

260. L-serine via sodium symport (periplasm)
   L-Serine [periplasm] + Sodium [periplasm] => L-Serine [cytosol] + Sodium [cytosol]
   Genes: BWG_2799

261. Shikimate transport in via proton symport (periplasm)
   H+ [periplasm] + Shikimate [periplasm] => H+ [cytosol] + Shikimate [cytosol]
   Genes: BWG_1778

262. Sucrose transport via PEP:Pyr  (periplasm)
   Phosphoenolpyruvate [cytosol] + Sucrose [periplasm] => Pyruvate [cytosol] + Sucrose 6-phosphate [cytosol]
   Genes: BWG_2179 and BWG_2191 and BWG_2177 and BWG_2178

263. Sulfoacetate transport via ABC system (periplasm)
   ATP [cytosol] + H2O [cytosol] + sulfoacetate [periplasm] => ADP [cytosol] + H+ [cytosol] + Phosphate [cytosol] + sulfoacetate [cytosol]
   Genes: BWG_0788 and BWG_0785 and BWG_0786

264. D-tartrate transport via proton symport (3 H) (periplasm)
   3 H+ [periplasm] + D-tartrate [periplasm] => D-tartrate [cytosol] + 3 H+ [cytosol]
   Genes: BWG_3836

265. Taurine transport via ABC system (periplasm), EC 3.6.3.36
   ATP [cytosol] + Taurine [periplasm] + H2O [cytosol] => ADP [cytosol] + Taurine [cytosol] + H+ [cytosol] + Phosphate [cytosol]
   Genes: BWG_0252 and BWG_0253 and BWG_0254

266. Thiol:disulfide reductase (DsbC)
   protein disulfide isomerase II (oxidized) [periplasm] + fused thiol:disulfide interchange protein (reduced) [cytosol] => fused thiol:disulfide interchange protein (oxidized) [cytosol] + protein disulfide isomerase II (reduced) [periplasm]
   Genes: BWG_2618 and BWG_3849

267. Thiol:disulfide reductase (DsbG)
   periplasmic disulfide isomerase/thiol-disulphide oxidase (oxidized) [periplasm] + fused thiol:disulfide interchange protein (reduced) [cytosol] => periplasmic disulfide isomerase/thiol-disulphide oxidase (reduced) [periplasm] + fused thiol:disulfide interchange protein (oxidized) [cytosol]
   Genes: BWG_3849 and BWG_0478

268. Thymidine transport in via proton symport (periplasm)
   H+ [periplasm] + Thymidine [periplasm] => H+ [cytosol] + Thymidine [cytosol]
   Genes: BWG_2160 or BWG_2686

269. THMDt2rpp
   H+ [periplasm] + Thymidine [periplasm] <=> H+ [cytosol] + Thymidine [cytosol]
   Genes: BWG_2167

270. Thiamine transport via ABC system (periplasm)
   H2O [cytosol] + ATP [cytosol] + Thiamin [periplasm] => ADP [cytosol] + Phosphate [cytosol] + H+ [cytosol] + Thiamin [cytosol]
   Genes: BWG_0064 and BWG_0063 and BWG_0062

271. Thymine transport out via proton antiport (periplasm)
   H+ [periplasm] + Thymine [cytosol] => Thymine [periplasm] + H+ [cytosol]

272. Trehalose transport via PEP:Pyr PTS (periplasm), EC 2.7.1.69
   Phosphoenolpyruvate [cytosol] + Trehalose [periplasm] => alpha,alpha'-Trehalose 6-phosphate [cytosol] + Pyruvate [cytosol]
   Genes: BWG_2179 and BWG_2177 and BWG_2178 and BWG_3948

273. L-tryptophan reversible transport via proton symport (periplasm)
   H+ [periplasm] + L-Tryptophan [periplasm] <=> H+ [cytosol] + L-Tryptophan [cytosol]
   Genes: BWG_2865 or BWG_3400 or BWG_1294 or BWG_0105

274. L-tyrosine reversible transport via proton symport (periplasm)
   H+ [periplasm] + L-Tyrosine [periplasm] <=> H+ [cytosol] + L-Tyrosine [cytosol]
   Genes: BWG_1294 or BWG_1719 or BWG_0105 or BWG_0447

275. Uracil transport in via proton symport (periplasm)
   H+ [periplasm] + Uracil [periplasm] => Uracil [cytosol] + H+ [cytosol]
   Genes: BWG_2261

276. URAt2rpp
   H+ [periplasm] + Uracil [periplasm] <=> H+ [cytosol] + Uracil [cytosol]
   Genes: BWG_0860

277. Urea transport via facilitate diffusion (periplasm)
   Urea [periplasm] <=> Urea [cytosol]
   Genes: BWG_3596

278. Uridine transport in via proton symport (periplasm)
   Uridine [periplasm] + H+ [periplasm] => H+ [cytosol] + Uridine [cytosol]
   Genes: BWG_2160 or BWG_2686

279. URIt2rpp
   H+ [periplasm] + Uridine [periplasm] <=> Uridine [cytosol] + H+ [cytosol]
   Genes: BWG_2167

280. L-valine transport via ABC system (periplasm)
   H2O [cytosol] + ATP [cytosol] + L-Valine [periplasm] => ADP [cytosol] + H+ [cytosol] + Phosphate [cytosol] + L-Valine [cytosol]
   Genes: BWG_3145 and BWG_3146 and BWG_3148 and BWG_3151 and BWG_3147

281. L-valine reversible transport via proton symport (periplasm)
   H+ [periplasm] + L-Valine [periplasm] <=> H+ [cytosol] + L-Valine [cytosol]
   Genes: BWG_0283 or (BWG_2424 and BWG_2423)

282. Xanthine transport in via proton symport (periplasm)
   H+ [periplasm] + Xanthine [periplasm] => Xanthine [cytosol] + H+ [cytosol]
   Genes: BWG_3345 or BWG_2608

283. Xanthine reversible transport (periplasm)
   Xanthine [periplasm] <=> Xanthine [cytosol]

284. Xanthosine transport via proton symport (periplasm)
   Xanthosine [periplasm] + H+ [periplasm] <=> H+ [cytosol] + Xanthosine [cytosol]
   Genes: BWG_2167

285. L-xylulose transport in via proton symport (periplasm)
   L-Xylulose [periplasm] + H+ [periplasm] => L-Xylulose [cytosol] + H+ [cytosol]
   Genes: BWG_3267 and BWG_3268 and BWG_3269

286. D-xylose transport via ABC system (periplasm)
   ATP [cytosol] + H2O [cytosol] + D-Xylose [periplasm] => ADP [cytosol] + H+ [cytosol] + Phosphate [cytosol] + D-Xylose [cytosol]
   Genes: BWG_3256 and BWG_3257 and BWG_3258

287. D-xylose transport in via proton symport (periplasm)
   D-Xylose [periplasm] + H+ [periplasm] => H+ [cytosol] + D-Xylose [cytosol]
   Genes: BWG_3688

288. 4-hydroxy-L-threonine transport
   H+ [periplasm] + 4-Hydroxy-L-threonine [periplasm] <=> 4-Hydroxy-L-threonine [cytosol] + H+ [cytosol]
   Genes: BWG_2824

289. 1-deoxy-d-xyluose transport
   H+ [periplasm] + 1-deoxy-D-xylulose [periplasm] => H+ [cytosol] + 1-deoxy-D-xylulose [cytosol]

290. S-methylmethionine permease (periplasm)
   H+ [periplasm] + S-Methyl-L-methionine [periplasm] => H+ [cytosol] + S-Methyl-L-methionine [cytosol]
   Genes: BWG_0239

291. L-arabinose transport via ABC system (periplasm), EC 3.6.3.17
   L-Arabinose [periplasm] + ATP [cytosol] + H2O [cytosol] => ADP [cytosol] + Phosphate [cytosol] + H+ [cytosol] + L-Arabinose [cytosol]
   Genes: BWG_1713 and BWG_1712 and BWG_1711

292. L-arabinose transport via proton symport (periplasm)
   L-Arabinose [periplasm] + H+ [periplasm] <=> L-Arabinose [cytosol] + H+ [cytosol]
   Genes: BWG_2577

293. L-arabinose transport via proton antiport (periplasm)
   H+ [periplasm] + L-Arabinose [cytosol] => H+ [cytosol] + L-Arabinose [periplasm]
   Genes: BWG_1347

294. Lysine/Cadaverine antiporter (periplasm)
   1,5-Diaminopentane [cytosol] + H+ [periplasm] + L-Lysine [periplasm] => 1,5-Diaminopentane [periplasm] + H+ [cytosol] + L-Lysine [cytosol]
   Genes: BWG_3846

295. L-lysine transport out via proton antiport (cytoplasm to periplasm)
   H+ [periplasm] + L-Lysine [cytosol] => L-Lysine [periplasm] + H+ [cytosol]
   Genes: BWG_2646

296. L-lysine transport via ABC system (periplasm), EC 3.6.3.21
   ATP [cytosol] + H2O [cytosol] + L-Lysine [periplasm] => ADP [cytosol] + L-Lysine [cytosol] + Phosphate [cytosol] + H+ [cytosol]
   Genes: BWG_2084 and BWG_2081 and BWG_2080 and BWG_2082

297. L-lysine transport in via proton symport (periplasm)
   H+ [periplasm] + L-Lysine [periplasm] => H+ [cytosol] + L-Lysine [cytosol]
   Genes: BWG_1938

298. Citrate transport out via proton antiport (periplasm)
   Citrate [cytosol] + H+ [periplasm] => H+ [cytosol] + Citrate [periplasm]

299. Citrate transport via succinate antiport (periplasm)
   Citrate [periplasm] + Succinate [cytosol] => Succinate [periplasm] + Citrate [cytosol]
   Genes: BWG_0485

300. Succinate transport via proton symport (2 H) (periplasm)
   2 H+ [periplasm] + Succinate [periplasm] => 2 H+ [cytosol] + Succinate [cytosol]
   Genes: BWG_3217

301. Succinate:aspartate antiporter (periplasm)
   L-Aspartate [periplasm] + Succinate [cytosol] => Succinate [periplasm] + L-Aspartate [cytosol]
   Genes: BWG_3851 or BWG_3836 or BWG_0494 Closed in the default model.

302. Succintate transport via proton symport (3 H) (periplasm)
   3 H+ [periplasm] + Succinate [periplasm] => Succinate [cytosol] + 3 H+ [cytosol]
   Genes: BWG_3836 or BWG_3851

303. Succinate transport out via proton antiport (periplasm)
   Succinate [cytosol] + H+ [periplasm] => H+ [cytosol] + Succinate [periplasm]

304. Tartrate/succinate antiporter (periplasm)
   Succinate [cytosol] + L-tartrate [periplasm] <=> L-tartrate [cytosol] + Succinate [periplasm]
   Genes: BWG_2774

305. Succinate:fumarate antiporter (periplasm)
   Fumarate [periplasm] + Succinate [cytosol] => Succinate [periplasm] + Fumarate [cytosol]
   Genes: BWG_3836 or BWG_0494 or BWG_3851 Closed in the default model.

306. Succinate:malate antiporter (periplasm)
   Succinate [cytosol] + L-Malate [periplasm] => L-Malate [cytosol] + Succinate [periplasm]
   Genes: BWG_3851 or BWG_3836 or BWG_0494 Closed in the default model.

307. L-malate transport out via proton antiport (periplasm)
   H+ [periplasm] + L-Malate [cytosol] => H+ [cytosol] + L-Malate [periplasm]

308. Malate transport via proton symport (2 H) (periplasm)
   2 H+ [periplasm] + L-Malate [periplasm] => L-Malate [cytosol] + 2 H+ [cytosol]
   Genes: BWG_3217

309. Malate transport via proton symport (3 H) (periplasm)
   3 H+ [periplasm] + L-Malate [periplasm] => 3 H+ [cytosol] + L-Malate [cytosol]
   Genes: BWG_3836 or BWG_3851

310. Succinate:D-tartrate antiporter (periplasm)
   Succinate [cytosol] + D-tartrate [periplasm] => D-tartrate [cytosol] + Succinate [periplasm]
   Genes: BWG_3836 Closed in the default model.

311. D-carnitine transport via ABC system (periplasm)
   ATP [cytosol] + H2O [cytosol] + D-Carnitine [periplasm] => D-Carnitine [cytosol] + ADP [cytosol] + Phosphate [cytosol] + H+ [cytosol]
   Genes: BWG_2420 and BWG_2421 and BWG_2422

312. D-carnitine outward transport (H+ antiport)
   H+ [periplasm] + D-Carnitine [periplasm] <=> D-Carnitine [cytosol] + H+ [cytosol]
   Genes: BWG_3824

313. L-carnitine/D-carnitine antiporter (periplasm)
   L-Carnitine [periplasm] + D-Carnitine [cytosol] => D-Carnitine [periplasm] + L-Carnitine [cytosol]
   Genes: BWG_0038

314. L-cysteine export via ABC system (cytoplasm to periplasm), EC 3.6.3.21
   ATP [cytosol] + L-Cysteine [cytosol] + H2O [cytosol] => ADP [cytosol] + H+ [cytosol] + Phosphate [cytosol] + L-Cysteine [periplasm]
   Genes: BWG_0738 and BWG_0739

315. L-cysteine uptake via ABC system (periplasm), EC 3.6.3.21
   H2O [cytosol] + ATP [cytosol] + L-Cysteine [periplasm] => ADP [cytosol] + L-Cysteine [cytosol] + H+ [cytosol] + Phosphate [cytosol]

316. L-cysteine export via facilitated transport
   L-Cysteine [cytosol] => L-Cysteine [periplasm]
   Genes: BWG_2342 or BWG_1352

317. Formate transport via proton symport (uptake only, periplasm)
   H+ [periplasm] + Formate [periplasm] => H+ [cytosol] + Formate [cytosol]
   Genes: BWG_0756 or BWG_2256

318. Formate transport via diffusion (cytoplasm to periplasm)
   Formate [cytosol] => Formate [periplasm]
   Genes: BWG_0756 or BWG_2256

319. Glutathione export via ABC system (cytoplasm to periplasm)
   ATP [cytosol] + H2O [cytosol] + Reduced glutathione [cytosol] => ADP [cytosol] + Reduced glutathione [periplasm] + H+ [cytosol] + Phosphate [cytosol]
   Genes: BWG_0738 and BWG_0739

320. Reduced glutathione via ABC system (periplasm)
   Reduced glutathione [periplasm] + ATP [cytosol] + H2O [cytosol] => ADP [cytosol] + H+ [cytosol] + Phosphate [cytosol] + Reduced glutathione [cytosol]
   Genes: BWG_0682 and BWG_0683 and BWG_0684 and BWG_0685

321. Lactose transport via proton aniport (periplasm)
   Lactose [cytosol] + H+ [periplasm] => Lactose [periplasm] + H+ [cytosol]
   Genes: BWG_3349 or BWG_0066 or BWG_1347

322. Lactose transport via proton symport (periplasm)
   H+ [periplasm] + Lactose [periplasm] <=> Lactose [cytosol] + H+ [cytosol]
   Genes: BWG_3743

323. Melibiose transport in via symport (periplasm)
   Melibiose [periplasm] + H+ [periplasm] => Melibiose [cytosol] + H+ [cytosol]
   Genes: BWG_3833

324. Melibiose transport in via antiport (periplasm)
   H+ [periplasm] + Melibiose [cytosol] => Melibiose [periplasm] + H+ [cytosol]
   Genes: BWG_1347

325. Spermidine transport via ABC system (periplasm), EC 3.6.3.31
   ATP [cytosol] + Spermidine [periplasm] + H2O [cytosol] => ADP [cytosol] + Phosphate [cytosol] + H+ [cytosol] + Spermidine [cytosol]
   Genes: (BWG_0974 and BWG_0973 and BWG_0972 and BWG_0971) or (BWG_1265 and BWG_1266 and BWG_1267 and BWG_1268)

326. Spermidine transport out via proton antiport (periplasm)
   Spermidine [cytosol] + H+ [periplasm] => H+ [cytosol] + Spermidine [periplasm]
   Genes: BWG_1414 and BWG_1415

327. L-threonine transport via ABC system (periplasm)
   L-Threonine [periplasm] + ATP [cytosol] + H2O [cytosol] => ADP [cytosol] + Phosphate [cytosol] + H+ [cytosol] + L-Threonine [cytosol]
   Genes: BWG_3145 and BWG_3146 and BWG_3148 and BWG_3151 and BWG_3147

328. L-threonine efflux transport via proton antiport (periplasm)
   H+ [periplasm] + L-Threonine [cytosol] => H+ [cytosol] + L-Threonine [periplasm]
   Genes: BWG_0666 or BWG_3501

329. L-threonine reversible transport via proton symport (periplasm)
   L-Threonine [periplasm] + H+ [periplasm] <=> H+ [cytosol] + L-Threonine [cytosol]
   Genes: BWG_2824

330. L-threonine  via sodium symport (periplasm)
   Sodium [periplasm] + L-Threonine [periplasm] => L-Threonine [cytosol] + Sodium [cytosol]
   Genes: BWG_2799

331. D-arabinose transport via proton antiport (periplasm)
   H+ [periplasm] + D-Arabinose [cytosol] => D-Arabinose [periplasm] + H+ [cytosol]
   Genes: BWG_1347

332. D-arabinose transport via proton symport (periplasm)
   H+ [periplasm] + D-Arabinose [periplasm] <=> H+ [cytosol] + D-Arabinose [cytosol]
   Genes: BWG_2577

333. D-arabinose transport via ABC system (periplasm)
   D-Arabinose [periplasm] + H2O [cytosol] + ATP [cytosol] => ADP [cytosol] + Phosphate [cytosol] + H+ [cytosol] + D-Arabinose [cytosol]
   Genes: BWG_1713 and BWG_1712 and BWG_1711

Subsystem: Transport, Inner Membrane